KBase model GCF_000230555.1: Riboflavin metabolism
Organism: Pelagibacterium halotolerans B2
9 reactions and 5 genes.
The model file names no subsystems; reactions are grouped by the subsystem or pathway that their identifiers have in BiGG, VMH, KEGG or MetaCyc, so a group may be only a fragment of its pathway.

1. D-ribulose 5-phosphate formate-lyase (L-3,4-dihydroxybutan-2-one 4-phosphate-forming), EC 4.1.99.12
   D-Ribulose5-phosphate → Formate + H+ + 3-4-dihydroxy-2-butanone4-phosphate  (cytosol)
   Genes: KKY_RS02810

2. 5-amino-6-(D-ribitylamino)uracil butanedionetransferase, EC 2.5.1.78
   4--1-D-Ribitylamino-5-aminouracil + 3-4-dihydroxy-2-butanone4-phosphate ⇌ 2 H2O + Phosphate + H+ + 6-7-Dimethyl-8--1-D-ribityllumazine  (cytosol)
   Genes: KKY_RS05420

3. 6,7-Dimethyl-8-(1-D-ribityl)lumazine:6,7-dimethyl-8-(1-D-ribityl)lumazine 2,3-butanediyltransferase, EC 2.5.1.9
   H+ + 2 6-7-Dimethyl-8--1-D-ribityllumazine → Riboflavin + 4--1-D-Ribitylamino-5-aminouracil  (cytosol)
   Genes: KKY_RS05415

4. ATP:riboflavin 5'-phosphotransferase, EC 2.7.1.26
   ATP + Riboflavin ⇌ ADP + FMN + H+  (cytosol)
   Genes: KKY_RS02240

5. ATP:FMN adenylyltransferase, EC 2.7.7.2
   ATP + FMN → PPi + FAD  (cytosol)
   Genes: KKY_RS02240

6. GTP 7,8-8,9-dihydrolase (diphosphate-forming), EC 3.5.4.25
   3 H2O + GTP → PPi + Formate + 3 H+ + 2,5-Diamino-6-(5'-phosphoribosylamino)-4-pyrimidineone  (cytosol)
   Genes: KKY_RS02810

7. 2,5-Diamino-6-hydroxy-4-(5-phosphoribosylamino)-pyrimidine 2-aminohydrolase, EC 3.5.4.26
   H2O + H+ + 2,5-Diamino-6-(5'-phosphoribosylamino)-4-pyrimidineone → NH3 + 5-Amino-6--5-phosphoribosylaminouracil  (cytosol)
   Genes: KKY_RS05410

8. 5-amino-6-(5-phosphoribitylamino)uracil:NADP+ 1'-oxidoreductase, EC 1.1.1.193
   NADP + 5-Amino-6--5-phosphoribitylaminouracil ⇌ NADPH + H+ + 5-Amino-6--5-phosphoribosylaminouracil  (cytosol)
   Genes: KKY_RS05410

9. pyrimidine phosphatase, EC 3.1.3.-, 3.1.3.104
   H2O + 5-Amino-6--5-phosphoribitylaminouracil → Phosphate + 4--1-D-Ribitylamino-5-aminouracil  (cytosol)